199.901 (emmamglass/PATHGENN): Phenylalanine, tyrosine and tryptophan biosynthesis
Organism: Campylobacter concisus
18 reactions and 22 genes.
The model file names no subsystems; reactions are grouped by the subsystem or pathway that their identifiers have in BiGG, VMH, KEGG or MetaCyc, so a group may be only a fragment of its pathway.
Identifiers like klw:DA718_06690 are KEGG genes, often of other species, which seem to stand in for this genome's matching genes.

reaction | equation | compartment | EC | gene rule | PMID
L-Arogenate hydro-lyase (decarboxylating) | Pretyrosine + H+ -> H2O + CO2 + L-Phenylalanine | cytosol | 4.2.1.51, 4.2.1.91 | klw:DA718_06690 or kox:KOX_00340 or fva:FV113G1_16900 or lri:NCTC12151_00836 or ful:C4N20_13790 or cco:CCC13826_1589 or pcaf:DSC91_003331 | -
Shikimate 5-Dehydrogenase | Shikimate + NADP <-> NADPH + H+ + 3-Dehydroshikimate | cytosol | 1.1.1.25, 1.1.1.282 | cco:CCC13826_0229 | -
3-DEHYDROQUINATE-DEHYDRATASE-RXN | 5-Dehydroquinate <-> 3-Dehydroshikimate + H2O | cytosol | 4.2.1.10 | cco:CCC13826_0370 | -
ATP:shikimate 3-phosphotransferase | ATP + Shikimate <-> 3-phosphoshikimate + ADP + H+ | cytosol | 2.7.1.71 | cco:CCC13826_0776 | -
3-Phosphoshikimate 1-Carboxyvinyltransferase | Phosphoenolpyruvate + 3-phosphoshikimate -> Phosphate + 5-O--1-Carboxyvinyl-3-phosphoshikimate | cytosol | 2.5.1.19 | cco:CCC13826_1565 | -
Chorismate Synthase | 5-O--1-Carboxyvinyl-3-phosphoshikimate -> Phosphate + Chorismate | cytosol | 4.2.3.5 | cco:CCC13826_0791 | -
ANS | Chorismate + L-Glutamine -> Anthranilate + Pyruvate + L-Glutamate + H+ | cytosol | 4.1.3.27 | cco:CCC13826_1602 or ccoc:CCON33237_1537 | -
ANPRT | Anthranilate + PRPP -> PPi + H+ + N-5-phosphoribosyl-anthranilate | cytosol | 2.4.2.18 | ccoc:CCON33237_1537 or daa:AKL17_1428 | -
Pra Isomerase | N-5-phosphoribosyl-anthranilate <-> 1-(2-carboxyphenylamino)-1-deoxyribulose 5-phosphate | cytosol | 5.3.1.24 | ccoc:CCON33237_1536 | -
1-(2-Carboxyphenylamino)-1-deoxy-D-ribulose-5-phosphate | H+ + 1-(2-carboxyphenylamino)-1-deoxyribulose 5-phosphate -> Indoleglycerol phosphate + H2O + CO2 | cytosol | 4.1.1.48 | cco:CCC13826_0144 | -
(1S,2R)-1-C-(Indol-3-Yl)Glycerol 3-Phosphate D-Glyceraldehyde-3-Phosphate-Lyase | Indoleglycerol phosphate <-> indol + Glyceraldehyde3-phosphate | cytosol | 4.1.2.8, 4.2.1.20 | cco:CCC13826_0973 or cco:CCC13826_0972 | -
L-Serine hydro-lyase (adding indoleglycerol-phosphate) | L-Serine + indol -> L-Tryptophan + H2O | cytosol | 4.2.1.122, 4.2.1.20 | cco:CCC13826_0973 or cco:CCC13826_0972 | -
Chorismate Pyruvate-Lyase (Amino-Accepting; Anthranilate-Forming) | NH3 + Chorismate -> H2O + Pyruvate + H+ + Anthranilate | cytosol | 4.1.3.27 | cco:CCC13826_1602 or ccoc:CCON33237_1537 | -
Chorismate Mutase | Chorismate -> Prephenate | cytosol | 5.4.99.5 | cco:CCC13826_1589 | -
Prephenate Dehydrogenase | Prephenate + NAD -> NADH + CO2 + p-hydroxyphenylpyruvate | cytosol | 1.3.1.12 | cco:CCC13826_0943 | -
Prephenate Dehydratase | H+ + Prephenate -> H2O + CO2 + Phenylpyruvate | cytosol | 4.2.1.51, 4.2.1.91 | klw:DA718_06690 or kox:KOX_00340 or fva:FV113G1_16900 or lri:NCTC12151_00836 or ful:C4N20_13790 or cco:CCC13826_1589 or pcaf:DSC91_003331 | -
Dahpsyn-Rxn.N | H2O + Phosphoenolpyruvate + D-Erythrose4-phosphate -> Phosphate + DAHP | cytosol | 2.5.1.54, 4.1.2.15 | ccoc:CCON33237_1026 | -
3-Dehydroquinate-Synthase-Rxn.D | DAHP -> 5-Dehydroquinate + Phosphate | cytosol | 4.2.3.4 | cco:CCC13826_0087 | -

Genes: cco:CCC13826_0087, ccoc:CCON33237_1536, cco:CCC13826_0370, cco:CCC13826_1602, ccoc:CCON33237_1537, daa:AKL17_1428, cco:CCC13826_0943, klw:DA718_06690, kox:KOX_00340, fva:FV113G1_16900, lri:NCTC12151_00836, ful:C4N20_13790, cco:CCC13826_1589, pcaf:DSC91_003331, cco:CCC13826_0791, cco:CCC13826_0144, cco:CCC13826_0973, cco:CCC13826_0972, cco:CCC13826_0229, cco:CCC13826_0776, cco:CCC13826_1565, ccoc:CCON33237_1026